Miscellaneous in Bacillus mycoides CER074
Subsystem of AGORA2 Bacillus mycoides CER074, a genome-scale metabolic model of Bacillus mycoides CER074, version 2.01. It holds 20 reactions and 55 genes.

1. alpha-amino acid:NADP+ oxidoreductase (deaminating) (AAMNAOR)
   alpha-Amino acid + H2O + NADP+ ⇌ 2-Oxocarboxylate + NADPH + Ammonium  (cytosol)
   Genes: IEY_RS06890 or WP_002015088.1

2. L-amino-aicd:NAD+ oxidoreductase (deaminating) (LAAOR)
   H2O + L-2-Amino acid + NAD+ ⇌ 2-Oxocarboxylate + NADH + Ammonium  (cytosol)
   Genes: IEY_RS06890 or WP_002015088.1

3. 2-Oxo-acid carboxy-lyase (OACL)
   2-Oxocarboxylate + H+ ⇌ Aldehyde + CO2  (cytosol)
   Genes: IEY_RS14635

4. primary_alcohol:NAD+ oxidoreductase (POHNADOR)
   Primary alcohol + NAD+ ⇌ Aldehyde + H+ + NADH  (cytosol)
   Genes: IEY_RS14380 or WP_002128409.1 or IEY_RS05875 or IEY_RS16430 or WP_002127619.1 or WP_002127186.1 or WP_002128541.1 or WP_002127633.1 or WP_002125733.1

5. D-Amino acid:pyruvate aminotransferase (PYRAT)
   D-Amino acid + H+ + Pyruvate ⇌ 2-Oxocarboxylate + D-alanine  (cytosol)
   Genes: WP_002127212.1 or WP_002129974.1

6. ADP:alpha-D-aldose-1-phosphate adenylyltransferase (AAPAT)
   ADP + beta-L-Aldose 1-phosphate ⇌ ADP-aldose + phosphate  (cytosol)
   Genes: WP_002126309.1

7. Amide hydrolase (AMDH)
   Amide + H2O ⇌ R total + Ammonium  (cytosol)
   Genes: (WP_002125035.1 or IEY_RS24835 or WP_002127247.1 or IEY_RS16305) or (WP_002033702.1 or IEY_RS09125) or (WP_002128167.1 or WP_002127697.1 or IEY_RS14075 or IEY_RS11715 or WP_002127961.1 or IEY_RS12695)

8. cyclic 2,3-diphosphoglycerate synthase (CSDPGS)
   2,3-bisphosphonato-D-glycerate(5-) + ATP + H+ ⇌ ADP + Cyclic 2,3-bisphospho-D-glycerate + phosphate  (cytosol)
   Genes: WP_000488386.1 or IEY_RS26560

9. 2-Deoxyribonucleoside triphosphate:oxydized-thioredoxin 2-oxidoreductase (DORNTPOR)
   2-Deoxyribonucleoside triphosphate + H2O + Oxidized thioredoxin ⇌ Ribonucleoside triphosphate + Reduced thioredoxin  (cytosol)
   Genes: WP_002128496.1

10. D-Glyceraldehyde 3-phosphate phosphatase (GLYALDPP)
   L-arginine + Glyceraldehyde 3-phosphate ⇌ H+ + L-N2-(2-Carboxyethyl)arginine + phosphate  (cytosol)
   Genes: WP_002068497.1 or IEY_RS01435 or IEY_RS01195 or WP_002034893.1

11. Carboxylic Acid Dissociation (H2CO3D), EC 4.2.1.1
   CO2 + H2O ⇌ H+ + Bicarbonate  (cytosol)
   Genes: WP_002015742.1 or IEY_RS03800 or IEY_RS02310 or WP_002129867.1

12. Peptidylproline Cis-Trans-Isomerase (HMR_9492), EC 5.2.1.8
   Peptidylproline-(Omega=0) ⇌ Peptidylproline-(Omega=180)  (cytosol)
   Genes: WP_002031835.1 or WP_002125769.1 or WP_002125911.1

13. S-Adenosyl-L-Methionine:tRNA Guanine N7-Methyltransferase; (HMR_9520), EC 2.1.1.33
   tRNA-Containing-N7-Methylguanine + S-Adenosyl-L-homocysteine + H+ ⇌ tRNA-Guanine + S-Adenosyl-L-methionine  (cytosol)
   Genes: WP_002125645.1 or WP_002125646.1

14. alcohol:NAD+ oxidoreductase (OHNADOR)
   2-Hydroxymethylnaphthalene + NAD+ ⇌ 2-Naphthaldehyde + H+ + NADH  (cytosol)
   Genes: WP_002127633.1 or WP_002128541.1 or WP_002125733.1 or WP_002127619.1 or WP_002127186.1 or WP_002128409.1 or IEY_RS05875 or IEY_RS16430 or IEY_RS14380

15. alcohol:NAD+ oxidoreductase (OHOR)
   1-Hydroxymethylnaphthalene + NAD+ ⇌ 1-Naphthaldehyde + H+ + NADH  (cytosol)
   Genes: WP_002127619.1 or WP_002127186.1 or WP_002128541.1 or WP_002127633.1 or WP_002125733.1 or IEY_RS14380 or WP_002128409.1 or IEY_RS16430 or IEY_RS05875

16. [Acetyl-CoA carboxylase] phosphate phosphohydrolase (PPH)
   [Acetyl-CoA carboxylase] phosphate + H2O ⇌ [Acetyl-CoA carboxylase] + H+ + phosphate  (cytosol)
   Genes: WP_002130066.1 or WP_002128296.1

17. Peroxidase (Multiple Substrates) (PRDX), EC 1.11.1.21, 1.11.1.6, 1.11.1.7
   Hydrogen peroxide + methanol → formaldehyde + 2 H2O  (cytosol)
   Genes: WP_002127943.1 or IEY_RS27175 or IEY_RS21570 or WP_002125906.1 or IEY_RS12790 or WP_002130360.1 or IEY_RS03935

18. Secondary_alcohol:NAD+ oxidoreductase (SOHOR)
   Secondary alcohol + NAD+ ⇌ H+ + Ketone + NADH  (cytosol)
   Genes: WP_002128541.1 or WP_002127633.1 or WP_002125733.1 or WP_002127619.1 or WP_002127186.1 or WP_002128409.1 or IEY_RS05875 or IEY_RS16430 or IEY_RS14380

19. CTP:D-Tagatose 6-Phosphate 1-Phosphotransferase (r0610)
   D-tagatofuranose 6-phosphate(2-) + CTP ⇌ D-tagatofuranose 1,6-bisphosphate(4-) + CDP + H+  (cytosol)
   Genes: WP_002130737.1 or IEY_RS00315 or IEY_RS00310

20. ITP:D-Tagatose 6-Phosphate 1-Phosphotransferase (r0611)
   D-tagatofuranose 6-phosphate(2-) + ITP(3-) ⇌ D-tagatofuranose 1,6-bisphosphate(4-) + H+ + IDP(3-)  (cytosol)
   Genes: WP_002130737.1 or IEY_RS00315 or IEY_RS00310

Genes: IEY_RS06890, WP_002015088.1, WP_002126309.1, WP_002125035.1, IEY_RS24835, WP_002127247.1, IEY_RS16305, WP_002033702.1, IEY_RS09125, WP_002128167.1, WP_002127697.1, IEY_RS14075, IEY_RS11715, WP_002127961.1, IEY_RS12695, WP_000488386.1, IEY_RS26560, WP_002128496.1, WP_002068497.1, IEY_RS01435, IEY_RS01195, WP_002034893.1, WP_002015742.1, IEY_RS03800, IEY_RS02310, WP_002129867.1, WP_002031835.1, WP_002125769.1, WP_002125911.1, WP_002125645.1, WP_002125646.1, IEY_RS14635, WP_002127633.1, WP_002128541.1, WP_002125733.1, WP_002127619.1, WP_002127186.1, WP_002128409.1, IEY_RS05875, IEY_RS16430, IEY_RS14380, WP_002130066.1, WP_002128296.1, WP_002127943.1, IEY_RS27175, IEY_RS21570, WP_002125906.1, IEY_RS12790, WP_002130360.1, IEY_RS03935, WP_002127212.1, WP_002129974.1, WP_002130737.1, IEY_RS00315, IEY_RS00310